Path2Models BMID000000140900: Dioxin degradation
Organism: Hyphomicrobium denitrificans (strain ATCC 51888 / DSM 1869 / NCIB 11706 / TK 0415)
2 reactions and 4 genes.
The model assigns no subsystems; reactions are grouped by the KEGG pathway of their KEGG reaction, so a group may be only a fragment of its pathway. Arrows are two-way because the pipeline did not curate directions.

1. salicylate,NADH:oxygen oxidoreductase (1-hydroxylating, decarboxylating) (MNXR7212_i), EC 1.14.13.1
   2 H(+) + NADH(2-) + salicylate + dioxygen <-> CO(2) + catechol + H2O + NAD(+)  (intracellular)
   Genes: Hden_0061
   KEGG R00818

2. acetaldehyde:NAD+ oxidoreductase (CoA-acetylating) (MNXR353_i), EC 1.2.1.10
   H(+) + NADH(2-) + acetyl-CoA(4-) <-> CoA + acetaldehyde + NAD(+)  (intracellular)
   Genes: MetaCyc_GIWL_985_MONOMER or MetaCyc_GIWL_1438_MONOMER or MetaCyc_GIWL_2346_MONOMER
   KEGG R00228

Genes: Hden_0061, MetaCyc_GIWL_985_MONOMER, MetaCyc_GIWL_1438_MONOMER, MetaCyc_GIWL_2346_MONOMER